agita_genomic (mishakula-group/Dechloromonas_agitata_GSM): phenylacetate degradation I (aerobic)
Organism: an organism or community that the file does not name
42 reactions and 3 genes.

1. Succinyl-CoA:acetyl-CoA C-acyltransferase (3OXCOAT), EC 2.3.1.16
   CoA-c0 + 3-Oxoadipyl-CoA-c0 -> Acetyl-CoA-c0 + Succinyl-CoA-c0  (cytosol)
   Genes: NZ_KI912532_1_2268105_2269373

2. 3-Hydroxypropionyl-CoA hydro-lyase (HPHL), EC 4.2.1.17
   3-Hydroxypropanoyl-CoA-c0 <-> H2O-c0 + Acrylyl-CoA-c0  (cytosol)
   Genes: NZ_KI912532_1_2270378_2272243

3. 3-Hydroxyisopentyl-CoA hydro-lyase (ECH_3hivcoa), EC 4.2.1.17
   3-Hydroxyisovaleryl-CoA-c0 <-> H2O-c0 + H+-c0 + Dimethylacryloyl-CoA-c0  (cytosol)
   Genes: NZ_KI912532_1_2270378_2272243

4. (S)-3-Hydroxydodecanoyl-CoA hydro-lyase (ECOAH5), EC 4.2.1.17
   (S)-3-Hydroxydodecanoyl-CoA-c0 <-> H2O-c0 + (2E)-Dodecenoyl-CoA-c0  (cytosol)
   Genes: NZ_KI912532_1_2270378_2272243

5. (2S,3S)-3-Hydroxy-2-methylbutanoyl-CoA hydro-liase (ECOAH9ir), EC 4.2.1.17
   2-methyl-3-hydroxy-butyryl-CoA-c0 <-> H2O-c0 + Tiglyl-CoA-c0  (cytosol)
   Genes: NZ_KI912532_1_2270378_2272243

6. Enoyl-CoA-hydratase-1 (rxn13450_c0), EC 4.2.1.17
   H2O-c0 + H+-c0 + Tiglyl-CoA-c0 <-> 3-Hydroxy-2-methyl-butyryl-CoA  (cytosol)
   Genes: NZ_KI912532_1_2270378_2272243

7. (S)-3-Hydroxyisobutyryl-CoA hydro-lyase (rxn02949_c0), EC 4.2.1.17
   H2O-c0 + Methacrylyl-CoA-c0 <-> (S)-3-Hydroxyisobutyryl-CoA-c0  (cytosol)
   Genes: NZ_KI912532_1_2270378_2272243

8. (S)-3-Hydroxyhexadecanoyl-CoA hydro-lyase (ECOAH7), EC 4.2.1.17
   (S)-3-Hydroxyhexadecanoyl-CoA-c0 <-> H2O-c0 + (2E)-Hexadecenoyl-CoA-c0  (cytosol)
   Genes: NZ_KI912532_1_2270378_2272243

9. (S)-3-Hydroxytetradecanoyl-CoA hydro-lyase (ECOAH6), EC 4.2.1.17
   (S)-3-Hydroxytetradecanoyl-CoA-c0 <-> H2O-c0 + (2E)-Tetradecenoyl-CoA-c0  (cytosol)
   Genes: NZ_KI912532_1_2270378_2272243

10. (S)-Hydroxydecanoyl-CoA hydro-lyase (ECOAH4), EC 4.2.1.17
   (S)-Hydroxydecanoyl-CoA-c0 <-> H2O-c0 + (2E)-Decenoyl-CoA-c0  (cytosol)
   Genes: NZ_KI912532_1_2270378_2272243

11. (S)-Hydroxyoctanoyl-CoA hydro-lyase (ECOAH3), EC 4.2.1.17
   (S)-Hydroxyoctanoyl-CoA-c0 <-> H2O-c0 + (2E)-Octenoyl-CoA-c0  (cytosol)
   Genes: NZ_KI912532_1_2270378_2272243

12. (S)-Hydroxyhexanoyl-CoA hydro-lyase (ECOAH2), EC 4.2.1.17
   (S)-Hydroxyhexanoyl-CoA-c0 <-> H2O-c0 + (2E)-Hexenoyl-CoA-c0  (cytosol)
   Genes: NZ_KI912532_1_2270378_2272243

13. cis-2-Methyl-5-isopropylhexa-2,5-dienoyl-CoA hydro-lyase (rxn04274_c0), EC 4.2.1.17
   H2O-c0 + cis-2-Methyl-5-isopropylhexa-2,5-dienoyl-CoA <-> 3-Hydroxy-2,6-dimethyl-5-methylene-heptanoyl-CoA  (cytosol)
   Genes: NZ_KI912532_1_2270378_2272243

14. trans-2-Methyl-5-isopropylhexa-2,5-dienoyl-CoA hydro-lyase (rxn04275_c0), EC 4.2.1.17
   H2O-c0 + trans-2-Methyl-5-isopropylhexa-2,5-dienoyl-CoA <-> 3-Hydroxy-2,6-dimethyl-5-methylene-heptanoyl-CoA  (cytosol)
   Genes: NZ_KI912532_1_2270378_2272243

15. (3S)-3-hydroxyacyl-CoA hydro-lyase (rxn04751_c0), EC 4.2.1.17
   H2O-c0 + 5-Carboxy-2-pentenoyl-CoA <-> H+-c0 + (3S)-3-Hydroxyadipyl-CoA-c0  (cytosol)
   Genes: NZ_KI912532_1_2270378_2272243

16. (S)-3-Hydroxyhexadecanoyl-CoA:NAD+ oxidoreductase (HACD7), EC 1.1.1.35
   NAD-c0 + (S)-3-Hydroxyhexadecanoyl-CoA-c0 <-> H+-c0 + NADH-c0 + 3-Oxopalmitoyl-CoA-c0  (cytosol)
   Genes: NZ_KI912532_1_2270363_2272231

17. (S)-3-hydroxydodecanoyl-CoA:NAD+ oxidoreductase (HACD5), EC 1.1.1.35
   NAD-c0 + (S)-3-Hydroxydodecanoyl-CoA-c0 <-> H+-c0 + NADH-c0 + 3-Oxododecanoyl-CoA-c0  (cytosol)
   Genes: NZ_KI912532_1_2270363_2272231

18. (S)-hydroxydecanoyl-CoA:NAD+ oxidoreductase (HACD4), EC 1.1.1.35
   NAD-c0 + (S)-Hydroxydecanoyl-CoA-c0 <-> H+-c0 + NADH-c0 + 3-Oxodecanoyl-CoA-c0  (cytosol)
   Genes: NZ_KI912532_1_2270363_2272231

19. (S)-hydroxyoctanoyl-CoA:NAD+ oxidoreductase (HACD3), EC 1.1.1.35
   NAD-c0 + (S)-Hydroxyoctanoyl-CoA-c0 <-> H+-c0 + NADH-c0 + 3-Oxooctanoyl-CoA-c0  (cytosol)
   Genes: NZ_KI912532_1_2270363_2272231

20. (S)-hydroxyhexanoyl-CoA:NAD+ oxidoreductase (HACD2), EC 1.1.1.35
   NAD-c0 + (S)-Hydroxyhexanoyl-CoA-c0 <-> H+-c0 + NADH-c0 + 3-Oxohexanoyl-CoA-c0  (cytosol)
   Genes: NZ_KI912532_1_2270363_2272231

21. 3alpha,7alpha,24-trihydroxy-5beta-cholestanoyl-CoA:NAD+ oxidoreductase (rxn03287_c0), EC 1.1.1.35
   NAD-c0 + 3alpha,7alpha,24-Trihydroxy-5beta-cholestanoyl-CoA <-> H+-c0 + NADH-c0 + 3alpha,7alpha-Dihydroxy-5beta-24-oxocholestanoyl-CoA  (cytosol)
   Genes: NZ_KI912532_1_2270363_2272231

22. 3alpha,7alpha,12alpha,24-tetrahydroxy-5beta-cholestanoyl-CoA:NAD+ oxidoreductase (rxn03289_c0), EC 1.1.1.35
   NAD-c0 + 3alpha,7alpha,12alpha,24-Tetrahydroxy-5beta-cholestanoyl-CoA-c0 <-> H+-c0 + NADH-c0 + 3alpha,7alpha,12alpha-Trihydroxy-5beta-24-oxocholestanoyl-CoA  (cytosol)
   Genes: NZ_KI912532_1_2270363_2272231

23. 3alpha,7alpha,12alpha,24-tetrahydroxy-5beta-cholestanoyl-CoA:NAD+ oxidoreductase (rxn15495_c0), EC 1.1.1.35
   NAD-c0 + (24R,25R)-3alpha,7alpha,12alpha,24-Tetrahydroxy-5beta-cholestan-26- oyl-CoA <-> H+-c0 + NADH-c0 + 3alpha,7alpha,12alpha-Trihydroxy-5beta-24-oxocholestanoyl-CoA  (cytosol)
   Genes: NZ_KI912532_1_2270363_2272231

24. (3S)-3-Hydroxyacyl-CoA:NAD+ oxidoreductase (rxn03860_c0), EC 1.1.1.35
   NAD-c0 + (Hydroxymethylphenyl)succinyl-CoA-c0 <-> H+-c0 + NADH-c0 + Benzoylsuccinyl-CoA  (cytosol)
   Genes: NZ_KI912532_1_2270363_2272231

25. (S)-3-hydroxyacyl-CoA:NAD+ oxidoreductase (HADPCOADH3), EC 1.1.1.35
   H+-c0 + NADH-c0 + 3-Oxoadipyl-CoA-c0 -> NAD-c0 + (3S)-3-Hydroxyadipyl-CoA-c0  (cytosol)
   Genes: NZ_KI912532_1_2270363_2272231

26. (S)-3-Hydroxybutanoyl-CoA:NAD+ oxidoreductase (HACD1), EC 1.1.1.35
   NAD-c0 + (S)-3-Hydroxybutyryl-CoA-c0 -> H+-c0 + NADH-c0 + Acetoacetyl-CoA-c0  (cytosol)
   Genes: NZ_KI912532_1_2270363_2272231 Closed in the default model.

27. (3S)-3-Hydroxyacyl-CoA:NAD+ oxidoreductase (HACDp), EC 1.1.1.35
   NAD-c0 + (S)-3-Hydroxyacyl-CoA-c0 <-> H+-c0 + NADH-c0 + 3-Oxoacyl-CoA-c0  (cytosol)
   Genes: NZ_KI912532_1_2270363_2272231

28. (S)-3-Hydroxytetradecanoyl-CoA:NAD+ oxidoreductase (HACD6), EC 1.1.1.35
   H+-c0 + NADH-c0 + 3-Oxotetradecanoyl-CoA-c0 -> NAD-c0 + (S)-3-Hydroxytetradecanoyl-CoA-c0  (cytosol)
   Genes: NZ_KI912532_1_2270363_2272231

29. rxn07680 (rxn07680_c0), EC 1.1.1.35
   NAD-c0 + 3-Hydroxy-OPC8-CoA <-> H+-c0 + NADH-c0 + 3-Oxo-OPC8-CoA  (cytosol)
   Genes: NZ_KI912532_1_2270363_2272231

30. rxn07684 (rxn07684_c0), EC 1.1.1.35
   NAD-c0 + 3-Hydroxy-OPC6-CoA <-> H+-c0 + NADH-c0 + 3-Oxo-OPC6-CoA  (cytosol)
   Genes: NZ_KI912532_1_2270363_2272231

31. rxn07688 (rxn07688_c0), EC 1.1.1.35
   NAD-c0 + 3-Hydroxy-OPC4-CoA <-> H+-c0 + NADH-c0 + 3-Oxo-OPC4-CoA  (cytosol)
   Genes: NZ_KI912532_1_2270363_2272231

32. 3-hydroxy-5-methylhex-4-enoyl-CoA:NAD+ oxidoreductase (rxn07883_c0), EC 1.1.1.35
   NAD-c0 + 3-Hydroxy-5-methylhex-4-enoyl-CoA <-> H+-c0 + NADH-c0 + 5-Methyl-3-oxo-4-hexenoyl-CoA  (cytosol)
   Genes: NZ_KI912532_1_2270363_2272231

33. Enoyl-CoA hydratase (rxn11152_c0), EC 4.2.1.17
   H2O-c0 + H+-c0 + Methacrylyl-CoA-c0 <-> 3-Hydroxyisobutyryl-CoA  (cytosol)
   Genes: NZ_KI912532_1_2270378_2272243

34. 3-Hydroxy-2-methylpropanoate:NAD+ oxidoreductase (rxn15510_c0), EC 1.1.1.35
   NAD-c0 + (2R)-3-hydroxy-2-methylpropanoate <-> H+-c0 + NADH-c0 + (S)-Methylmalonate semialdehyde-c0  (cytosol)
   Genes: NZ_KI912532_1_2270363_2272231

35. 3-hydroxyacyl-CoA dehydrogenase (3-oxooctadecanoyl-CoA) (rxn08700_c0), EC 1.1.1.35
   NAD-c0 + (S)-3-Hydroxyoctadecanoyl-CoA-c0 -> H+-c0 + NADH-c0 + 3-Oxostearoyl-CoA-c0  (cytosol)
   Genes: NZ_KI912532_1_2270363_2272231

36. (3S)-3-Hydroxyacyl-CoA hydro-lyase (rxn06216_c0), EC 4.2.1.17
   (S)-3-Hydroxyacyl-CoA-c0 <-> H2O-c0 + trans-2-Enoyl-CoA  (cytosol)
   Genes: NZ_KI912532_1_2270378_2272243

37. (3R)-3-Hydroxyacyl-CoA hydro-lyase (rxn06347_c0), EC 4.2.1.17
   (R)-3-Hydroxyacyl-CoA <-> H2O-c0 + cis-2,3-Dehydroacyl-CoA  (cytosol)
   Genes: NZ_KI912532_1_2270378_2272243

38. rxn07679 (rxn07679_c0), EC 4.2.1.17
   3-Hydroxy-OPC8-CoA <-> H2O-c0 + trans-2-Enoyl-OPC8-CoA  (cytosol)
   Genes: NZ_KI912532_1_2270378_2272243

39. rxn07683 (rxn07683_c0), EC 4.2.1.17
   3-Hydroxy-OPC6-CoA <-> H2O-c0 + trans-2-Enoyl-OPC6-CoA  (cytosol)
   Genes: NZ_KI912532_1_2270378_2272243

40. rxn07687 (rxn07687_c0), EC 4.2.1.17
   3-Hydroxy-OPC4-CoA <-> H2O-c0 + trans-2-Enoyl-OPC4-CoA  (cytosol)
   Genes: NZ_KI912532_1_2270378_2272243

41. 3-hydroxy-5-methylhex-4-enoyl-CoA hydro-lyase (rxn07882_c0), EC 4.2.1.17
   H2O-c0 + (2E)-5-Methylhexa-2,4-dienoyl-CoA <-> 3-Hydroxy-5-methylhex-4-enoyl-CoA  (cytosol)
   Genes: NZ_KI912532_1_2270378_2272243

42. 3-hydroxyacyl-CoA dehydratase (3-hydroxyoctadecanoyl-CoA) (rxn08413_c0), EC 4.2.1.17
   (S)-3-Hydroxyoctadecanoyl-CoA-c0 <-> H2O-c0 + (2E)-Octadecenoyl-CoA-c0  (cytosol)
   Genes: NZ_KI912532_1_2270378_2272243